One subsystem of Path2Models BMID000000141406, a genome-scale metabolic model of Wolbachia pipientis wMel: 14 reactions and 15 genes.
The model assigns no subsystems; reactions are grouped by the KEGG pathway of their KEGG reaction, so a group may be only a fragment of its pathway. Arrows are two-way because the pipeline did not curate directions.

- H(+) + NADH(2-) + (2E)-Octadecenoyl-[acp] <-> Octadecanoyl-[acyl-carrier protein] + NAD(+) in the intracellular. R07765 (EC 1.3.1.93), encoded by WD0085 or WD1170.
- H2O + (2E)-Octadecenoyl-[acp] <-> 3-Hydroxyoctadecanoyl-[acp] in the intracellular. R07764 (EC 4.2.1.134), encoded by WD1083.
- H(+) + 3-Oxostearoyl-[acp] + NADPH <-> 3-Hydroxyoctadecanoyl-[acp] + NADP(+) in the intracellular. R07763 (EC 1.1.1.100), encoded by WD0650.
- H(+) + 3-oxooctadecanoyl-CoA(4-) + NADPH <-> 3-hydroxyoctadecanoyl-CoA(4-) + NADP(+) in the intracellular. R07759 (EC 1.1.1.-, 1.1.1.211, 1.1.1.330), encoded by WD0650.
- H2O + trans-2-octadecenoyl-CoA(4-) <-> 3-hydroxyoctadecanoyl-CoA(4-) in the intracellular. R07760 (EC 4.2.1.-, 4.2.1.134, 4.2.1.17, 4.2.1.74), no gene assigned.
- H(+) + NADPH + trans-2-octadecenoyl-CoA(4-) <-> stearoyl-CoA(4-) + NADP(+) in the intracellular. R07761 (EC 1.3.1.-, 1.3.1.38), no gene assigned.
- H2O + stearoyl-CoA(4-) <-> H(+) + CoA + stearate in the intracellular. Stearoyl-CoA hydrolase (EC 3.1.2.2, 3.1.2.20), encoded by MetaCyc_FBGN0039855_MONOMER or MetaCyc_FBGN0031844_MONOMER.
- 2 H(+) + 2 ferrocytochrome b5 + stearoyl-CoA(4-) + dioxygen <-> 2 ferricytochrome b5 + 2 H2O + oleoyl-CoA(4-) in the intracellular. steroyl-CoA,hydrogen-donor:oxygen oxidoreductase (EC 1.14.19.1), encoded by MetaCyc_FBGN0038130_MONOMER or MetaCyc_FBGN0039754_MONOMER or MetaCyc_FBGN0039755_MONOMER or MetaCyc_FBGN0039756_MONOMER or MetaCyc_FBGN0043043_MONOMER or MetaCyc_FBGN0086687_MONOMER or MetaCyc_FBGN0029172_MONOMER or MetaCyc_FBGN0001941_MONOMER.
- H2O + oleoyl-CoA(4-) <-> H(+) + CoA + oleate in the intracellular. Oleoyl-CoA hydrolase (EC 3.1.2.-, 3.1.2.2, 3.1.2.20), encoded by MetaCyc_FBGN0039855_MONOMER or MetaCyc_FBGN0031844_MONOMER.
- CO(2) + 3-Oxostearoyl-[acp] + holo-[acyl-carrier protein] <-> carboxyacetyl-[acyl-carrier protein] + palmitoyl-[acyl-carrier protein] in the intracellular. R07762 (EC 2.3.1.179, 2.3.1.199, 2.3.1.41), encoded by WD1194.
- 2 H2O + gamma-linolenoyl-CoA(4-) + an oxidized electron acceptor <-> AH2 + dioxygen + linoleoyl-CoA(4-) in the intracellular. Linoleoyl-CoA, hydrogen-donor:oxygen oxidoreductase (EC 1.14.19.3), no gene assigned.
- H2O + linoleoyl-CoA(4-) <-> H(+) + CoA + linoleate in the intracellular. Linoleoyl-CoA hydrolase (EC 3.1.2.-, 3.1.2.2), no gene assigned.
- H2O + palmitoyl-CoA <-> H(+) + palmitate + CoA in the intracellular. Palmitoyl-CoA hydrolase (EC 3.1.2.2, 3.1.2.22), encoded by MetaCyc_FBGN0039855_MONOMER or MetaCyc_FBGN0031844_MONOMER.
- H(+) + CoA + arachidate <-> icosanoyl-CoA(4-) + H2O in the intracellular. Icosanoyl-CoA hydrolase (EC 3.1.2.2), encoded by MetaCyc_FBGN0039855_MONOMER or MetaCyc_FBGN0031844_MONOMER.

Subsystem: Biosynthesis of unsaturated fatty acids